A KEGG organism pathway
Organism: Gracilinema caldarium (Prokaryotes > Bacteria > Spirochaetota > Gracilinema) (part 1 of 2)
Projected from a reference pathway through KEGG orthologs, so not all of it need apply to this organism.

Reaction sequence 1
1) Pyruvate <=> (S)-2-Acetolactate. (S)-2-Acetolactate + CO2 <=> 2 Pyruvate (R00226, EC 2.2.1.6). Catalysed by acetolactate synthase I/II/III large subunit: Spica_2671, Spica_2690; acetolactate synthase I/III small subunit: Spica_2677, Spica_2691.
2) (S)-2-Acetolactate <=> 3-Hydroxy-3-methyl-2-oxobutanoic acid (R05071, EC 1.1.1.86). Catalysed by ketol-acid reductoisomerase: Spica_2676.
3) 3-Hydroxy-3-methyl-2-oxobutanoic acid <=> (R)-2,3-Dihydroxy-3-methylbutanoate. (R)-2,3-Dihydroxy-3-methylbutanoate + NADP+ <=> 3-Hydroxy-3-methyl-2-oxobutanoic acid + NADPH + H+ (R04440, EC 1.1.1.86). Catalysed by ketol-acid reductoisomerase: Spica_2676.
Alternative to steps 2-3: (S)-2-Acetolactate => (R)-2,3-Dihydroxy-3-methylbutanoate. (R)-2,3-Dihydroxy-3-methylbutanoate + NADP+ <=> (S)-2-Acetolactate + NADPH + H+ (R04439, EC 1.1.1.86). Catalysed by ketol-acid reductoisomerase: Spica_2676.
4) (R)-2,3-Dihydroxy-3-methylbutanoate <=> 3-Methyl-2-oxobutanoic acid. (R)-2,3-Dihydroxy-3-methylbutanoate <=> 3-Methyl-2-oxobutanoic acid + H2O (R04441, EC 4.2.1.9). Catalysed by dihydroxy-acid dehydratase: Spica_2672, Spica_2687.
5) 3-Methyl-2-oxobutanoic acid <=> L-Valine. L-Valine + 2-Oxoglutarate <=> 3-Methyl-2-oxobutanoic acid + L-Glutamate (R01214, EC 2.6.1.42). Catalysed by branched-chain amino acid aminotransferase: Spica_2392.
6) New starting compound: 2-Oxobutanoate <=> (S)-2-Aceto-2-hydroxybutanoate. Pyruvate + 2-Oxobutanoate <=> (S)-2-Aceto-2-hydroxybutanoate + CO2 (R08648, EC 2.2.1.6). Catalysed by acetolactate synthase I/II/III large subunit: Spica_2671, Spica_2690; acetolactate synthase I/III small subunit: Spica_2677, Spica_2691.
7) (S)-2-Aceto-2-hydroxybutanoate <=> (R)-3-Hydroxy-3-methyl-2-oxopentanoate (R05069, EC 1.1.1.86). Catalysed by ketol-acid reductoisomerase: Spica_2676.
8) (R)-3-Hydroxy-3-methyl-2-oxopentanoate <=> (R)-2,3-Dihydroxy-3-methylpentanoate. (R)-2,3-Dihydroxy-3-methylpentanoate + NADP+ <=> (R)-3-Hydroxy-3-methyl-2-oxopentanoate + NADPH + H+ (R05068, EC 1.1.1.86). Catalysed by ketol-acid reductoisomerase: Spica_2676.
9) (R)-2,3-Dihydroxy-3-methylpentanoate <=> (S)-3-Methyl-2-oxopentanoic acid. (R)-2,3-Dihydroxy-3-methylpentanoate <=> (S)-3-Methyl-2-oxopentanoic acid + H2O (R05070, EC 4.2.1.9). Catalysed by dihydroxy-acid dehydratase: Spica_2672, Spica_2687.
10) (S)-3-Methyl-2-oxopentanoic acid <=> L-Isoleucine. L-Isoleucine + 2-Oxoglutarate <=> (S)-3-Methyl-2-oxopentanoic acid + L-Glutamate (R02199, EC 2.6.1.42). Catalysed by branched-chain amino acid aminotransferase: Spica_2392.

Reaction sequence 2
1) L-Aspartate <=> 4-Phospho-L-aspartate. ATP + L-Aspartate <=> ADP + 4-Phospho-L-aspartate (R00480, EC 2.7.2.4). Catalysed by aspartate kinase: Spica_0947, Spica_1546; bifunctional aspartokinase / homoserine dehydrogenase 1: Spica_1546, Spica_1320.
2) 4-Phospho-L-aspartate <=> L-Aspartate 4-semialdehyde. L-Aspartate 4-semialdehyde + Orthophosphate + NADP+ <=> 4-Phospho-L-aspartate + NADPH + H+ (R02291, EC 1.2.1.11). Catalysed by aspartate-semialdehyde dehydrogenase: Spica_0950.
3) L-Aspartate 4-semialdehyde <=> (2S,4S)-4-Hydroxy-2,3,4,5-tetrahydrodipicolinate. L-Aspartate 4-semialdehyde + Pyruvate <=> (2S,4S)-4-Hydroxy-2,3,4,5-tetrahydrodipicolinate + H2O (R10147, EC 4.3.3.7). Catalysed by 4-hydroxy-tetrahydrodipicolinate synthase: Spica_0949.
4) (2S,4S)-4-Hydroxy-2,3,4,5-tetrahydrodipicolinate <=> 2,3,4,5-Tetrahydrodipicolinate. 2,3,4,5-Tetrahydrodipicolinate + NAD+ + H2O <=> (2S,4S)-4-Hydroxy-2,3,4,5-tetrahydrodipicolinate + NADH + H+ (R04198, EC 1.17.1.8). Catalysed by 4-hydroxy-tetrahydrodipicolinate reductase: Spica_0948. Alternatively: 2,3,4,5-Tetrahydrodipicolinate + NADP+ + H2O <=> (2S,4S)-4-Hydroxy-2,3,4,5-tetrahydrodipicolinate + NADPH + H+ (R04199, EC 1.17.1.8). Catalysed by 4-hydroxy-tetrahydrodipicolinate reductase: Spica_0948.
5) 2,3,4,5-Tetrahydrodipicolinate <=> LL-2,6-Diaminoheptanedioate. LL-2,6-Diaminoheptanedioate + 2-Oxoglutarate <=> 2,3,4,5-Tetrahydrodipicolinate + L-Glutamate + H2O (R07613, EC 2.6.1.83). Catalysed by LL-diaminopimelate aminotransferase: Spica_0952.
6) LL-2,6-Diaminoheptanedioate <=> meso-2,6-Diaminoheptanedioate (R02735, EC 5.1.1.7). Catalysed by diaminopimelate epimerase: Spica_0982.
7) meso-2,6-Diaminoheptanedioate <=> L-Lysine. meso-2,6-Diaminoheptanedioate <=> L-Lysine + CO2 (R00451, EC 4.1.1.20). Catalysed by diaminopimelate decarboxylase: Spica_0951.

Reaction sequence 3
1) Phosphoenolpyruvate + D-Erythrose 4-phosphate <=> 2-Dehydro-3-deoxy-D-arabino-heptonate 7-phosphate. Phosphoenolpyruvate + D-Erythrose 4-phosphate + H2O <=> 2-Dehydro-3-deoxy-D-arabino-heptonate 7-phosphate + Orthophosphate (R01826, EC 2.5.1.54). Catalysed by 3-deoxy-7-phosphoheptulonate synthase: Spica_0431; 3-deoxy-7-phosphoheptulonate synthase: Spica_2678.
2) 2-Dehydro-3-deoxy-D-arabino-heptonate 7-phosphate <=> 3-Dehydroquinate. 2-Dehydro-3-deoxy-D-arabino-heptonate 7-phosphate <=> 3-Dehydroquinate + Orthophosphate (R03083, EC 4.2.3.4). Catalysed by 3-dehydroquinate synthase: Spica_1453.
3) 3-Dehydroquinate <=> 3-Dehydroshikimate. 3-Dehydroquinate <=> 3-Dehydroshikimate + H2O (R03084, EC 4.2.1.10). Catalysed by 3-dehydroquinate dehydratase / shikimate dehydrogenase: Spica_2328.
4) 3-Dehydroshikimate <=> Shikimate. Shikimate + NADP+ <=> 3-Dehydroshikimate + NADPH + H+ (R02413, EC 1.1.1.25). Catalysed by 3-dehydroquinate dehydratase / shikimate dehydrogenase: Spica_2328.
5) Shikimate <=> Shikimate 3-phosphate. ATP + Shikimate <=> ADP + Shikimate 3-phosphate (R02412, EC 2.7.1.71). Catalysed by shikimate kinase: Spica_2063.
6) Shikimate 3-phosphate <=> 5-O-(1-Carboxyvinyl)-3-phosphoshikimate. Phosphoenolpyruvate + Shikimate 3-phosphate <=> Orthophosphate + 5-O-(1-Carboxyvinyl)-3-phosphoshikimate (R03460, EC 2.5.1.19). Catalysed by 3-phosphoshikimate 1-carboxyvinyltransferase: Spica_2514.
7) 5-O-(1-Carboxyvinyl)-3-phosphoshikimate <=> Chorismate. 5-O-(1-Carboxyvinyl)-3-phosphoshikimate <=> Chorismate + Orthophosphate (R01714, EC 4.2.3.5). Catalysed by chorismate synthase: Spica_2308.

Reaction sequence 4
1) L-Aspartate <=> 4-Phospho-L-aspartate. Reaction R00480 (Spica_0947, Spica_1546, Spica_1320), as in step 1 of reaction sequence 2.
2) 4-Phospho-L-aspartate <=> L-Aspartate 4-semialdehyde. Reaction R02291 (Spica_0950), as in step 2 of reaction sequence 2.
3) L-Aspartate 4-semialdehyde <=> L-Homoserine. L-Homoserine + NAD+ <=> L-Aspartate 4-semialdehyde + NADH + H+ (R01773, EC 1.1.1.3). Catalysed by bifunctional aspartokinase / homoserine dehydrogenase 1: Spica_1546, Spica_1320. Alternatively: L-Homoserine + NADP+ <=> L-Aspartate 4-semialdehyde + NADPH + H+ (R01775, EC 1.1.1.3). Catalysed by bifunctional aspartokinase / homoserine dehydrogenase 1: Spica_1546, Spica_1320.
4) L-Homoserine <=> O-Phospho-L-homoserine. ATP + L-Homoserine <=> ADP + O-Phospho-L-homoserine (R01771, EC 2.7.1.39). Catalysed by phosphoserine / homoserine phosphotransferase: Spica_0560.
5) O-Phospho-L-homoserine <=> L-Threonine. O-Phospho-L-homoserine + H2O <=> L-Threonine + Orthophosphate (R01466, EC 4.2.3.1). Catalysed by threonine synthase: Spica_0244, Spica_2617.

Reaction sequence 5
1) 3-Methyl-2-oxobutanoic acid + Acetyl-CoA <=> alpha-Isopropylmalate. alpha-Isopropylmalate + CoA <=> Acetyl-CoA + 3-Methyl-2-oxobutanoic acid + H2O (R01213, EC 2.3.3.13). Catalysed by 2-isopropylmalate synthase: Spica_2674, Spica_2675.
2) alpha-Isopropylmalate <=> (2R,3S)-3-Isopropylmalate. alpha-Isopropylmalate <=> 2-Isopropylmaleate + H2O (R03968, EC 4.2.1.33). Catalysed by 3-isopropylmalate/(R)-2-methylmalate dehydratase large subunit: Spica_0939, Spica_2688; 3-isopropylmalate/(R)-2-methylmalate dehydratase small subunit: Spica_0940, Spica_2689. Then: (2R,3S)-3-Isopropylmalate <=> 2-Isopropylmaleate + H2O (R04001, EC 4.2.1.33). Catalysed by 3-isopropylmalate/(R)-2-methylmalate dehydratase large subunit: Spica_0939, Spica_2688; 3-isopropylmalate/(R)-2-methylmalate dehydratase small subunit: Spica_0940, Spica_2689.
3) (2R,3S)-3-Isopropylmalate => 4-Methyl-2-oxopentanoate. (2R,3S)-3-Isopropylmalate + NAD+ <=> (2S)-2-Isopropyl-3-oxosuccinate + NADH + H+ (R04426, EC 1.1.1.85). Catalysed by 3-isopropylmalate dehydrogenase: Spica_2673. Then: 4-Methyl-2-oxopentanoate + CO2 <=> (2S)-2-Isopropyl-3-oxosuccinate (R01652). Non-enzymatic.

Reaction sequence 6
1) D-Glucose 1-phosphate <=> dTDP-glucose. dTTP + D-Glucose 1-phosphate <=> Diphosphate + dTDP-glucose (R02328, EC 2.7.7.24). Catalysed by glucose-1-phosphate thymidylyltransferase: Spica_0528.
2) dTDP-glucose <=> dTDP-4-oxo-6-deoxy-D-glucose. dTDP-glucose <=> dTDP-4-oxo-6-deoxy-D-glucose + H2O (R06513, EC 4.2.1.46). Catalysed by dTDP-glucose 4,6-dehydratase: Spica_0535, Spica_1328.
3) dTDP-4-oxo-6-deoxy-D-glucose <=> dTDP-4-dehydro-beta-L-rhamnose (R06514, EC 5.1.3.13). Catalysed by dTDP-4-dehydrorhamnose 3,5-epimerase: Spica_0529, Spica_1326.
4) dTDP-4-dehydro-beta-L-rhamnose <=> dTDP-L-rhamnose. dTDP-L-rhamnose + NADP+ <=> dTDP-4-dehydro-beta-L-rhamnose + NADPH + H+ (R02777, EC 1.1.1.133). Catalysed by dTDP-4-dehydrorhamnose reductase: Spica_0530, Spica_1327.

Reaction sequence 7
1) L-Serine <=> O-Acetyl-L-serine. L-Serine + Acetyl-CoA <=> O-Acetyl-L-serine + CoA (R00586, EC 2.3.1.30). Catalysed by serine O-acetyltransferase: Spica_0557.
2) O-Acetyl-L-serine + Hydrogen sulfide <=> L-Cysteine. O-Acetyl-L-serine + Hydrogen sulfide <=> L-Cysteine + Acetate (R00897, EC 2.5.1.47). Catalysed by cysteine synthase: Spica_2093.

Reaction sequence 8 (genes listed for only part of it)
1) 5-Phospho-alpha-D-ribose 1-diphosphate <=> 1-(5-Phospho-D-ribosyl)-ATP. 1-(5-Phospho-D-ribosyl)-ATP + Diphosphate <=> ATP + 5-Phospho-alpha-D-ribose 1-diphosphate (R01071, EC 2.4.2.17). Catalysed by ATP phosphoribosyltransferase: Spica_2432.
2) 1-(5-Phospho-D-ribosyl)-ATP <=> Phosphoribosyl-AMP. 1-(5-Phospho-D-ribosyl)-ATP + H2O <=> Phosphoribosyl-AMP + Diphosphate (R04035, EC 3.6.1.31). Catalysed by phosphoribosyl-AMP cyclohydrolase / phosphoribosyl-ATP pyrophosphohydrolase: Spica_2436.
3) Phosphoribosyl-AMP <=> 5-(5-Phospho-D-ribosylaminoformimino)-1-(5-phosphoribosyl)-imidazole-4-carboxamide. Phosphoribosyl-AMP + H2O <=> 5-(5-Phospho-D-ribosylaminoformimino)-1-(5-phosphoribosyl)-imidazole-4-carboxamide (R04037, EC 3.5.4.19). Catalysed by phosphoribosyl-AMP cyclohydrolase / phosphoribosyl-ATP pyrophosphohydrolase: Spica_2436.
4) 5-(5-Phospho-D-ribosylaminoformimino)-1-(5-phosphoribosyl)-imidazole-4-carboxamide <=> N-(5'-Phospho-D-1'-ribulosylformimino)-5-amino-1-(5''-phospho-D-ribosyl)-4-imidazolecarboxamide. Reaction R04640. No gene is listed for this step.
5) N-(5'-Phospho-D-1'-ribulosylformimino)-5-amino-1-(5''-phospho-D-ribosyl)-4-imidazolecarboxamide <=> D-erythro-1-(Imidazol-4-yl)glycerol 3-phosphate. N-(5'-Phospho-D-1'-ribulosylformimino)-5-amino-1-(5''-phospho-D-ribosyl)-4-imidazolecarboxamide + L-Glutamine <=> D-erythro-1-(Imidazol-4-yl)glycerol 3-phosphate + 1-(5'-Phosphoribosyl)-5-amino-4-imidazolecarboxamide + L-Glutamate (R04558, EC 4.3.2.10). Catalysed by imidazole glycerol-phosphate synthase subunit HisF: Spica_0523, Spica_2435; imidazole glycerol-phosphate synthase subunit HisH: Spica_0522, Spica_2434.
6) D-erythro-1-(Imidazol-4-yl)glycerol 3-phosphate <=> 3-(Imidazol-4-yl)-2-oxopropyl phosphate. D-erythro-1-(Imidazol-4-yl)glycerol 3-phosphate <=> 3-(Imidazol-4-yl)-2-oxopropyl phosphate + H2O (R03457, EC 4.2.1.19). Catalysed by imidazoleglycerol-phosphate dehydratase: Spica_2433.
7) 3-(Imidazol-4-yl)-2-oxopropyl phosphate <=> L-Histidinol phosphate. L-Histidinol phosphate + 2-Oxoglutarate <=> 3-(Imidazol-4-yl)-2-oxopropyl phosphate + L-Glutamate (R03243, EC 2.6.1.9). Catalysed by histidinol-phosphate aminotransferase: Spica_2437.
8) L-Histidinol phosphate <=> L-Histidinol. L-Histidinol phosphate + H2O <=> L-Histidinol + Orthophosphate (R03013, EC 3.1.3.15). Catalysed by histidinol-phosphatase (PHP family): Spica_2372.
9) L-Histidinol <=> L-Histidinal. L-Histidinol + NAD+ <=> L-Histidinal + NADH + H+ (R03012, EC 1.1.1.23). Catalysed by histidinol dehydrogenase: Spica_2438.
10) L-Histidinal <=> L-Histidine. L-Histidinal + H2O + NAD+ <=> L-Histidine + NADH + H+ (R01163, EC 1.1.1.23). Catalysed by histidinol dehydrogenase: Spica_2438.

Reaction sequence 9 (genes listed for only part of it)
1) D-Glyceraldehyde 3-phosphate + Pyruvate <=> 1-Deoxy-D-xylulose 5-phosphate. Pyruvate + D-Glyceraldehyde 3-phosphate <=> 1-Deoxy-D-xylulose 5-phosphate + CO2 (R05636, EC 2.2.1.7). Catalysed by 1-deoxy-D-xylulose-5-phosphate synthase: Spica_1199.
2) 1-Deoxy-D-xylulose 5-phosphate <=> 2-C-Methyl-D-erythritol 4-phosphate. 2-C-Methyl-D-erythritol 4-phosphate + NADP+ <=> 1-Deoxy-D-xylulose 5-phosphate + NADPH + H+ (R05688, EC 1.1.1.267). Catalysed by 1-deoxy-D-xylulose-5-phosphate reductoisomerase: Spica_1420.
3) 2-C-Methyl-D-erythritol 4-phosphate <=> 4-(Cytidine 5'-diphospho)-2-C-methyl-D-erythritol. 2-C-Methyl-D-erythritol 4-phosphate + CTP <=> 4-(Cytidine 5'-diphospho)-2-C-methyl-D-erythritol + Diphosphate (R05633, EC 2.7.7.60). Catalysed by 2-C-methyl-D-erythritol 4-phosphate cytidylyltransferase: Spica_2107.
4) 4-(Cytidine 5'-diphospho)-2-C-methyl-D-erythritol <=> 2-Phospho-4-(cytidine 5'-diphospho)-2-C-methyl-D-erythritol. 4-(Cytidine 5'-diphospho)-2-C-methyl-D-erythritol + ATP <=> 2-Phospho-4-(cytidine 5'-diphospho)-2-C-methyl-D-erythritol + ADP (R05634, EC 2.7.1.148). Catalysed by 4-diphosphocytidyl-2-C-methyl-D-erythritol kinase: Spica_0790.
5) 2-Phospho-4-(cytidine 5'-diphospho)-2-C-methyl-D-erythritol <=> 2-C-Methyl-D-erythritol 2,4-cyclodiphosphate. 2-Phospho-4-(cytidine 5'-diphospho)-2-C-methyl-D-erythritol <=> 2-C-Methyl-D-erythritol 2,4-cyclodiphosphate + CMP (R05637, EC 4.6.1.12). Catalysed by 2-C-methyl-D-erythritol 2,4-cyclodiphosphate synthase: Spica_2108.
6) 2-C-Methyl-D-erythritol 2,4-cyclodiphosphate <=> 1-Hydroxy-2-methyl-2-butenyl 4-diphosphate. 2-C-Methyl-D-erythritol 2,4-cyclodiphosphate + 2 Reduced ferredoxin <=> 1-Hydroxy-2-methyl-2-butenyl 4-diphosphate + H2O + 2 Oxidized ferredoxin (R08689, EC 1.17.7.1). Catalysed by (E)-4-hydroxy-3-methylbut-2-enyl-diphosphate synthase: Spica_1498. Alternatively: 1-Hydroxy-2-methyl-2-butenyl 4-diphosphate + H2O + Oxidized flavodoxin <=> 2-C-Methyl-D-erythritol 2,4-cyclodiphosphate + Reduced flavodoxin (R10859, EC 1.17.7.3). Catalysed by (E)-4-hydroxy-3-methylbut-2-enyl-diphosphate synthase: Spica_1498.
7) 1-Hydroxy-2-methyl-2-butenyl 4-diphosphate <=> Isopentenyl diphosphate. 1-Hydroxy-2-methyl-2-butenyl 4-diphosphate + 2 Reduced ferredoxin + 2 H+ <=> Isopentenyl diphosphate + 2 Oxidized ferredoxin + H2O (R05884, EC 1.17.7.4). Catalysed by 4-hydroxy-3-methylbut-2-en-1-yl diphosphate reductase: Spica_1830.
8) Isopentenyl diphosphate <=> Dimethylallyl diphosphate. Reaction R01123. No gene is listed for this step.

Reaction sequence 10 (genes listed for only part of it)
1) GTP <=> 2,5-Diamino-6-(5-phospho-D-ribosylamino)pyrimidin-4(3H)-one. GTP + 4 H2O <=> Formate + 2,5-Diamino-6-(5-phospho-D-ribosylamino)pyrimidin-4(3H)-one + 2 Orthophosphate (R00425, EC 3.5.4.25). Catalysed by GTP cyclohydrolase II: Spica_0753; 3,4-dihydroxy 2-butanone 4-phosphate synthase / GTP cyclohydrolase II: Spica_0168.
2) 2,5-Diamino-6-(5-phospho-D-ribosylamino)pyrimidin-4(3H)-one <=> 5-Amino-6-(5'-phosphoribosylamino)uracil. 2,5-Diamino-6-(5-phospho-D-ribosylamino)pyrimidin-4(3H)-one + H2O <=> 5-Amino-6-(5'-phosphoribosylamino)uracil + Ammonia (R03459, EC 3.5.4.26). Catalysed by diaminohydroxyphosphoribosylaminopyrimidine deaminase / 5-amino-6-(5-phosphoribosylamino)uracil reductase: Spica_0166, Spica_2686.
3) 5-Amino-6-(5'-phosphoribosylamino)uracil <=> 5-Amino-6-(5'-phospho-D-ribitylamino)uracil. 5-Amino-6-(5'-phospho-D-ribitylamino)uracil + NADP+ <=> 5-Amino-6-(5'-phosphoribosylamino)uracil + NADPH + H+ (R03458, EC 1.1.1.193). Catalysed by diaminohydroxyphosphoribosylaminopyrimidine deaminase / 5-amino-6-(5-phosphoribosylamino)uracil reductase: Spica_0166, Spica_2686.
4) 5-Amino-6-(5'-phospho-D-ribitylamino)uracil <=> 5-Amino-6-(1-D-ribitylamino)uracil. Reaction R07280. No gene is listed for this step.
5) New starting compound: D-Ribulose 5-phosphate <=> L-3,4-Dihydroxybutan-2-one 4-phosphate. D-Ribulose 5-phosphate <=> L-3,4-Dihydroxybutan-2-one 4-phosphate + Formate (R07281, EC 4.1.99.12). Catalysed by 3,4-dihydroxy 2-butanone 4-phosphate synthase / GTP cyclohydrolase II: Spica_0168.
6) 5-Amino-6-(1-D-ribitylamino)uracil + L-3,4-Dihydroxybutan-2-one 4-phosphate <=> 6,7-Dimethyl-8-(D-ribityl)lumazine. 5-Amino-6-(1-D-ribitylamino)uracil + L-3,4-Dihydroxybutan-2-one 4-phosphate <=> 6,7-Dimethyl-8-(D-ribityl)lumazine + 2 H2O + Orthophosphate (R04457, EC 2.5.1.78). Catalysed by 6,7-dimethyl-8-ribityllumazine synthase: Spica_0169.
7) 6,7-Dimethyl-8-(D-ribityl)lumazine <=> Riboflavin. 2 6,7-Dimethyl-8-(D-ribityl)lumazine <=> Riboflavin + 5-Amino-6-(1-D-ribitylamino)uracil (R00066, EC 2.5.1.9). Catalysed by riboflavin synthase: Spica_0167.
8) Riboflavin <=> FMN. Reaction R00549. No gene is listed for this step.
9) FMN <=> FAD. Reaction R00161. No gene is listed for this step.

Reaction sequence 11 (genes listed for only part of it)
1) Ammonia <=> L-Glutamine. ATP + L-Glutamate + Ammonia <=> ADP + Orthophosphate + L-Glutamine (R00253, EC 6.3.1.2). Catalysed by glutamine synthetase: Spica_1646.
2) L-Glutamine <=> Carbamoyl phosphate. 2 ATP + L-Glutamine + HCO3- + H2O <=> 2 ADP + Orthophosphate + L-Glutamate + Carbamoyl phosphate (R00575, EC 6.3.5.5). Catalysed by carbamoyl-phosphate synthase large subunit: Spica_0875; carbamoyl-phosphate synthase small subunit: Spica_0876.
3) Carbamoyl phosphate <=> L-Citrulline. Carbamoyl phosphate + L-Ornithine <=> Orthophosphate + L-Citrulline (R01398, EC 2.1.3.3). Catalysed by ornithine carbamoyltransferase: Spica_1102.
4) L-Citrulline <=> N-(L-Arginino)succinate. ATP + L-Citrulline + L-Aspartate <=> AMP + Diphosphate + N-(L-Arginino)succinate (R01954, EC 6.3.4.5). Catalysed by argininosuccinate synthase: Spica_0887.
5) N-(L-Arginino)succinate <=> L-Arginine. N-(L-Arginino)succinate <=> Fumarate + L-Arginine (R01086, EC 4.3.2.1). Catalysed by argininosuccinate lyase: Spica_0888.
6) L-Arginine <=> CO2 + Ammonia. Reaction R13308. No gene is listed for this step.

Reaction sequence 12 (genes listed for only part of it)
1) Chorismate <=> Anthranilate. Chorismate + Ammonia <=> Anthranilate + Pyruvate + H2O (R00985, EC 4.1.3.27). Catalysed by anthranilate synthase component I: Spica_0174; anthranilate synthase/phosphoribosyltransferase: Spica_0175. Alternatively: Chorismate + L-Glutamine <=> Anthranilate + Pyruvate + L-Glutamate (R00986, EC 4.1.3.27). Catalysed by anthranilate synthase component I: Spica_0174; anthranilate synthase/phosphoribosyltransferase: Spica_0175.
2) Anthranilate <=> N-(5-Phospho-D-ribosyl)anthranilate. N-(5-Phospho-D-ribosyl)anthranilate + Diphosphate <=> Anthranilate + 5-Phospho-alpha-D-ribose 1-diphosphate (R01073, EC 2.4.2.18). Catalysed by anthranilate synthase/phosphoribosyltransferase: Spica_0175.
3) N-(5-Phospho-D-ribosyl)anthranilate <=> 1-(2-Carboxyphenylamino)-1-deoxy-D-ribulose 5-phosphate. Reaction R03509. No gene is listed for this step.
4) 1-(2-Carboxyphenylamino)-1-deoxy-D-ribulose 5-phosphate <=> Indoleglycerol phosphate. Reaction R03508. No gene is listed for this step.
5) Indoleglycerol phosphate <=> L-Tryptophan. L-Serine + Indoleglycerol phosphate <=> L-Tryptophan + D-Glyceraldehyde 3-phosphate + H2O (R02722, EC 4.2.1.20). Catalysed by tryptophan synthase alpha chain: Spica_0178; tryptophan synthase beta chain: Spica_0177; tryptophan synthase beta chain: Spica_2792.

Reaction sequence 13 (genes listed for only part of it)
1) D-Glucose 1-phosphate <=> ADP-glucose. ATP + D-Glucose 1-phosphate <=> Diphosphate + ADP-glucose (R00948, EC 2.7.7.27). Catalysed by glucose-1-phosphate adenylyltransferase: Spica_1248.
2) ADP-glucose <=> Amylose. ADP-glucose + Amylose <=> ADP + Amylose (R02421, EC 2.4.1.21). Catalysed by starch synthase: Spica_1266.
3) Amylose <=> Starch (R02110, EC 2.4.1.18). Catalysed by 1,4-alpha-glucan branching enzyme: Spica_1050.
4) Starch <=> Maltodextrin. Starch + n H2O <=> (n+1) Maltodextrin (R11261, EC 3.2.1.68). Catalysed by isoamylase: Spica_2840.
5) Maltodextrin <=> 1-alpha-D-[(1->4)-alpha-D-Glucosyl](n-1)-alpha-D-glucopyranoside. Reaction R01824. No gene is listed for this step.
6) 1-alpha-D-[(1->4)-alpha-D-Glucosyl](n-1)-alpha-D-glucopyranoside <=> alpha,alpha-Trehalose. Reaction R11256. No gene is listed for this step.

Further reactions
Geranylgeranyl diphosphate <=> Prephytoene diphosphate. 2 Geranylgeranyl diphosphate <=> Diphosphate + Prephytoene diphosphate (R02065, EC 2.5.1.32). Catalysed by 15-cis-phytoene synthase: Spica_1719.
Prephytoene diphosphate <=> 15-cis-Phytoene. Prephytoene diphosphate <=> Diphosphate + 15-cis-Phytoene (R04218, EC 2.5.1.32). Catalysed by 15-cis-phytoene synthase: Spica_1719.
L-Glutamate <=> L-Glutamyl-tRNA(Glu). tRNA(Glu) + L-Glutamate + ATP <=> L-Glutamyl-tRNA(Glu) + Diphosphate + AMP (R05578, EC 6.1.1.17). Catalysed by glutamyl-tRNA synthetase: Spica_0891.
2-Phosphoglycolate <=> Glycolate. 2-Phosphoglycolate + H2O <=> Glycolate + Orthophosphate (R01334, EC 3.1.3.18). Catalysed by phosphoglycolate phosphatase: Spica_0173, Spica_0701.
Glyoxylate + L-Glutamate <=> 2-Oxoglutarate + Glycine. Glycine + 2-Oxoglutarate <=> Glyoxylate + L-Glutamate (R00372, EC 2.6.1.44). Catalysed by alanine-glyoxylate transaminase / serine-glyoxylate transaminase / serine-pyruvate transaminase: Spica_1210.
Glycine <=> L-Serine. 5,10-Methylenetetrahydrofolate + Glycine + H2O <=> Tetrahydrofolate + L-Serine (R00945, EC 2.1.2.1). Catalysed by glycine hydroxymethyltransferase: Spica_0118.
L-Serine + Glyoxylate <=> Hydroxypyruvate + Glycine (R00588, EC 2.6.1.45). Catalysed by alanine-glyoxylate transaminase / serine-glyoxylate transaminase / serine-pyruvate transaminase: Spica_1210.
Glycine <=> Ammonia. Glycine + Tetrahydrofolate + NAD+ <=> 5,10-Methylenetetrahydrofolate + Ammonia + CO2 + NADH + H+ (R01221, EC 1.4.1.27). Catalysed by glycine cleavage system P protein (glycine dehydrogenase) subunit 1: Spica_2359; glycine cleavage system P protein (glycine dehydrogenase) subunit 2: Spica_2360; dihydrolipoyl dehydrogenase: Spica_1707, Spica_1983; glycine cleavage system T protein (aminomethyltransferase): Spica_2357.
1,4-Dihydroxy-2-naphthoate + all-trans-Polyprenyl diphosphate <=> Demethylmenaquinol. all-trans-Polyprenyl diphosphate + 1,4-Dihydroxy-2-naphthoate <=> Demethylmenaquinol + Diphosphate + CO2 (R10757, EC 2.5.1.74). Catalysed by 1,4-dihydroxy-2-naphthoate polyprenyltransferase: Spica_0553.
D-Fructose 6-phosphate <=> D-Mannose 6-phosphate. D-Mannose 6-phosphate <=> D-Fructose 6-phosphate (R00772, EC 5.3.1.8). Catalysed by mannose-6-phosphate isomerase: Spica_1702.
D-Mannose 1-phosphate <=> GDP-mannose. GTP + D-Mannose 1-phosphate <=> Diphosphate + GDP-mannose (R00885, EC 2.7.7.13). Catalysed by mannose-1-phosphate guanylyltransferase: Spica_2366.
Indoleglycerol phosphate <=> Indole. Indoleglycerol phosphate <=> Indole + D-Glyceraldehyde 3-phosphate (R02340, EC 4.2.1.20). Catalysed by tryptophan synthase alpha chain: Spica_0178; tryptophan synthase beta chain: Spica_0177; tryptophan synthase beta chain: Spica_2792.
L-Methionine <=> S-Adenosyl-L-methionine. Orthophosphate + Diphosphate + S-Adenosyl-L-methionine <=> ATP + L-Methionine + H2O (R00177, EC 2.5.1.6). Catalysed by S-adenosylmethionine synthetase: Spica_2858.
Phosphoenolpyruvate <=> 3-Phosphonopyruvate (R00661, EC 5.4.2.9). Catalysed by phosphoenolpyruvate phosphomutase / 2-hydroxyethylphosphonate cytidylyltransferase: Spica_1331.
3-Phosphonopyruvate <=> Phosphonoacetaldehyde. 3-Phosphonopyruvate <=> Phosphonoacetaldehyde + CO2 (R04053, EC 4.1.1.82). Catalysed by phosphonopyruvate decarboxylase: Spica_1332.
2-Hydroxyethylphosphonate <=> Cytidine 5'-{[hydroxy(2-hydroxyethyl)phosphonoyl]phosphate}. 2-Hydroxyethylphosphonate + CTP <=> Cytidine 5'-{[hydroxy(2-hydroxyethyl)phosphonoyl]phosphate} + Diphosphate (R12498, EC 2.7.7.104). Catalysed by phosphoenolpyruvate phosphomutase / 2-hydroxyethylphosphonate cytidylyltransferase: Spica_1331.
Acetyl-CoA + Oxaloacetate <=> Citrate. Citrate + CoA <=> Acetyl-CoA + H2O + Oxaloacetate (R00351, EC 2.3.3.1, 2.3.3.5). Catalysed by citrate synthase: Spica_1627.
Citrate <=> cis-Aconitate. Citrate <=> cis-Aconitate + H2O (R01325, EC 4.2.1.3). Catalysed by aconitate hydratase: Spica_1089.
cis-Aconitate <=> Isocitrate. Isocitrate <=> cis-Aconitate + H2O (R01900, EC 4.2.1.3). Catalysed by aconitate hydratase: Spica_1089.
2-Dehydropantoate <=> (R)-Pantoate. (R)-Pantoate + NADP+ <=> 2-Dehydropantoate + NADPH + H+ (R02472, EC 1.1.1.169). Catalysed by 2-dehydropantoate 2-reductase: Spica_2845.
Chorismate <=> Prephenate (R01715, EC 5.4.99.5). Catalysed by chorismate mutase: Spica_1399.
Phenylpyruvate <=> L-Phenylalanine. L-Phenylalanine + 2-Oxoglutarate <=> Phenylpyruvate + L-Glutamate (R00694, EC 2.6.1.1, 2.6.1.9). Catalysed by histidinol-phosphate aminotransferase: Spica_2437; aspartate aminotransferase: Spica_1321.
trans,trans-Farnesyl diphosphate <=> di-trans,poly-cis-Undecaprenyl diphosphate. trans,trans-Farnesyl diphosphate + 8 Isopentenyl diphosphate <=> di-trans,poly-cis-Undecaprenyl diphosphate + 8 Diphosphate (R06447, EC 2.5.1.31). Catalysed by undecaprenyl diphosphate synthase: Spica_1418.
S-Farnesyl protein <=> Protein C-terminal S-farnesyl-L-cysteine. S-Farnesyl protein + H2O <=> Protein C-terminal S-farnesyl-L-cysteine + Peptide (R09845, EC 3.4.24.84). Catalysed by STE24 endopeptidase: Spica_2670.
Acyl-carrier protein + Malonyl-CoA <=> Malonyl-[acyl-carrier protein]. Malonyl-CoA + Acyl-carrier protein <=> CoA + Malonyl-[acyl-carrier protein] (R01626, EC 2.3.1.39). Catalysed by [acyl-carrier-protein] S-malonyltransferase: Spica_2036.
Acetyl-CoA <=> Malonyl-CoA. ATP + Acetyl-CoA + HCO3- <=> ADP + Orthophosphate + Malonyl-CoA (R00742, EC 6.4.1.2). Catalysed by acetyl-CoA carboxylase, biotin carboxylase subunit: Spica_2042; acetyl-CoA carboxylase carboxyl transferase subunit alpha: Spica_2044; acetyl-CoA carboxylase carboxyl transferase subunit beta: Spica_2043.
Acetate <=> Acetyl-CoA. ATP + Acetate + CoA <=> AMP + Diphosphate + Acetyl-CoA (R00235, EC 6.2.1.1). Catalysed by acetyl-CoA synthetase: Spica_2323.

The pathway described above: Biosynthesis of secondary metabolites - Gracilinema caldarium
KEGG pathway scd01110
Class: Pathway map
